A KEGG organism pathway
Organism: Pseudomonas kermanshahensis (Prokaryotes > Bacteria > other Gammaproteobacteria > Pseudomonas)
The steps and any description are KEGG's general ones. This genome's genes are matched to them by orthology.
Only part of this genome's gene assignments is listed here. (part 9 of 10)

Further reactions:
  Androsta-1,4-diene-3,17-dione <=> 9alpha-Hydroxyandrosta-1,4-diene-3,17-dione. Androsta-1,4-diene-3,17-dione + 2 Reduced ferredoxin + 2 H+ + Oxygen <=> 9alpha-Hydroxyandrosta-1,4-diene-3,17-dione + 2 Oxidized ferredoxin + H2O (R09860, EC 1.14.15.30). Catalysed by 3-ketosteroid 9alpha-monooxygenase subunit A: PZ739_11800; 3-ketosteroid 9alpha-monooxygenase subunit B: PZ739_11585.
  3-Hydroxy-9,10-secoandrosta-1,3,5(10)-triene-9,17-dione <=> 3,4-Dihydroxy-9,10-secoandrosta-1,3,5(10)-triene-9,17-dione. 3-Hydroxy-9,10-secoandrosta-1,3,5(10)-triene-9,17-dione + Reduced FMN + Oxygen <=> 3,4-Dihydroxy-9,10-secoandrosta-1,3,5(10)-triene-9,17-dione + FMN + H2O (R09819, EC 1.14.14.12). Catalysed by 3-hydroxy-9,10-secoandrosta-1,3,5(10)-triene-9,17-dione monooxygenase: PZ739_11570.
  3,4-Dihydroxy-9,10-secoandrosta-1,3,5(10)-triene-9,17-dione <=> 3-Hydroxy-5,9,17-trioxo-4,5:9,10-disecoandrosta-1(10),2-dien-4-oate. 3,4-Dihydroxy-9,10-secoandrosta-1,3,5(10)-triene-9,17-dione + Oxygen <=> 3-Hydroxy-5,9,17-trioxo-4,5:9,10-disecoandrosta-1(10),2-dien-4-oate (R04597, EC 1.13.11.25). Catalysed by 3,4-dihydroxy-9,10-secoandrosta-1,3,5(10)-triene-9,17-dione 4,5-dioxygenase: PZ739_11710.
  3-Hydroxy-5,9,17-trioxo-4,5:9,10-disecoandrosta-1(10),2-dien-4-oate <=> 3-[(3aS,4S,7aS)-7a-Methyl-1,5-dioxo-octahydro-1H-inden-4-yl]propanoate. 3-Hydroxy-5,9,17-trioxo-4,5:9,10-disecoandrosta-1(10),2-dien-4-oate + H2O <=> 3-[(3aS,4S,7aS)-7a-Methyl-1,5-dioxo-octahydro-1H-inden-4-yl]propanoate + (2Z,4Z)-2-Hydroxyhexa-2,4-dienoate (R09883, EC 3.7.1.17). Catalysed by 4,5:9,10-diseco-3-hydroxy-5,9,17-trioxoandrosta-1(10),2-diene-4-oate hydrolase: PZ739_11655.
  3-[(3aS,4S,7aS)-7a-Methyl-1,5-dioxo-octahydro-1H-inden-4-yl]propanoate <=> 3-[(3aS,4S,7aS)-7a-Methyl-1,5-dioxo-octahydro-1H-inden-4-yl]propanoyl-CoA. ATP + 3-[(3aS,4S,7aS)-7a-Methyl-1,5-dioxo-octahydro-1H-inden-4-yl]propanoate + CoA <=> AMP + Diphosphate + 3-[(3aS,4S,7aS)-7a-Methyl-1,5-dioxo-octahydro-1H-inden-4-yl]propanoyl-CoA (R10769, EC 6.2.1.41). Catalysed by HIP---CoA ligase: PZ739_11590.
  Thymine <=> Thymidine. Thymidine + Orthophosphate <=> Thymine + 2-Deoxy-D-ribose 1-phosphate (R01570, EC 2.4.2.2). Catalysed by purine/pyrimidine-nucleoside phosphorylase: PZ739_19760.
  dTTP <=> dTMP. dTTP + H2O <=> dTMP + Diphosphate (R11323, EC 3.6.1.9). Catalysed by nucleoside triphosphate diphosphatase: mazG.
  dTMP <=> Thymine. dTMP + H2O <=> Thymine + 2-Deoxy-D-ribose 1-phosphate (R12956, EC 3.2.2.10). Catalysed by pyrimidine/purine-5'-nucleotide nucleosidase: ppnN.
  Thymidine <=> dTMP. dTMP + H2O <=> Thymidine + Orthophosphate (R01569, EC 3.1.3.5). Catalysed by 5'-nucleotidase: PZ739_17500, PZ739_22565; 5'/3'-nucleotidase: surE.
  Toluene <=> o-Cresol. Toluene + Oxygen + NADH + H+ <=> o-Cresol + NAD+ + H2O (R03560, EC 1.14.13.243). Catalysed by phenol/toluene 2-monooxygenase (NADH) P3/A3: PZ739_17300; phenol/toluene 2-monooxygenase (NADH) P1/A1: PZ739_17310; phenol/toluene 2-monooxygenase (NADH) P2/A2: PZ739_17305; phenol/toluene 2-monooxygenase (NADH) P4/A4: PZ739_17295; phenol/toluene 2-monooxygenase (NADH) P5/A5: PZ739_17290; phenol/toluene 2-monooxygenase (NADH) P0/A0: PZ739_17315.
  o-Cresol <=> 2,3-Dihydroxytoluene. o-Cresol + Oxygen + NADH + H+ <=> 2,3-Dihydroxytoluene + NAD+ + H2O (R03608, EC 1.14.13.243). Catalysed by phenol/toluene 2-monooxygenase (NADH) P3/A3: PZ739_17300; phenol/toluene 2-monooxygenase (NADH) P1/A1: PZ739_17310; phenol/toluene 2-monooxygenase (NADH) P2/A2: PZ739_17305; phenol/toluene 2-monooxygenase (NADH) P4/A4: PZ739_17295; phenol/toluene 2-monooxygenase (NADH) P5/A5: PZ739_17290; phenol/toluene 2-monooxygenase (NADH) P0/A0: PZ739_17315.
  7,8-Diaminononanoate <=> 8-Amino-7-(carboxyamino)nonanoate. 7,8-Diaminononanoate + CO2 <=> 8-Amino-7-(carboxyamino)nonanoate (R12933, EC 6.3.3.3). Catalysed by dethiobiotin synthetase: bioD.
  3-Hydroxypimeloyl-CoA <=> 3-Oxopimeloyl-CoA. 3-Hydroxypimeloyl-CoA + NAD+ <=> 3-Oxopimeloyl-CoA + NADH + H+ (R05305, EC 1.1.1.35). Catalysed by 3-hydroxyacyl-CoA dehydrogenase / enoyl-CoA hydratase / 3-hydroxybutyryl-CoA epimerase / enoyl-CoA isomerase: fadB; 3-hydroxyacyl-CoA dehydrogenase: PZ739_11215.
  3-Oxopimeloyl-CoA <=> Glutaryl-CoA. 3-Oxopimeloyl-CoA + CoA <=> Glutaryl-CoA + Acetyl-CoA (R05586, EC 2.3.1.16). Catalysed by acetyl-CoA acyltransferase: PZ739_11210, PZ739_11750, PZ739_11770, fadA.
  Biotin <=> Biotinyl-5'-AMP. ATP + Biotin <=> Diphosphate + Biotinyl-5'-AMP (R01074, EC 6.3.4.15). Catalysed by BirA family transcriptional regulator, biotin operon repressor / biotin---[acetyl-CoA-carboxylase] ligase: birA (PZ739_02260).
  Biotinyl-5'-AMP <=> Holo-[carboxylase]. Biotinyl-5'-AMP + Apo-[carboxylase] <=> AMP + Holo-[carboxylase] (R05145, EC 6.3.4.15). Catalysed by BirA family transcriptional regulator, biotin operon repressor / biotin---[acetyl-CoA-carboxylase] ligase: birA.
  (S)-Allantoin <=> (R)(-)-Allantoin (R03925, EC 5.1.99.3). Catalysed by allantoin racemase: PZ739_20125.
  (S)-Ureidoglycine <=> (S)-Ureidoglycolate. (S)-Ureidoglycine + H2O <=> (S)-Ureidoglycolate + Ammonia (R05554, EC 3.5.3.26). Catalysed by (S)-ureidoglycine aminohydrolase: PZ739_15540.
  (S)-Ureidoglycolate <=> Urea. (S)-Ureidoglycolate <=> Glyoxylate + Urea (R00776, EC 4.3.2.3). Catalysed by ureidoglycolate lyase: PZ739_20000; ureidoglycolate lyase: PZ739_10420.
  Urea <=> HCO3-. Urea + 2 H2O <=> HCO3- + 2 Ammonia (R13420, EC 3.5.1.5). Catalysed by urease subunit alpha: ureC (PZ739_12450); urease subunit beta: PZ739_12445; urease subunit gamma: PZ739_12440.
  HCO3- <=> CO2. HCO3- + H+ <=> CO2 + H2O (R10092, EC 4.2.1.1). Catalysed by carbonic anhydrase: PZ739_00365, can (PZ739_03520).
  alpha-Maltose 1-phosphate <=> Amylose. alpha-Maltose 1-phosphate + Amylose(n) <=> Orthophosphate + Amylose(n+2) (R09994, EC 2.4.99.16). Catalysed by starch synthase (maltosyl-transferring): PZ739_18970.
  Starch <=> Dextrin. Starch <=> Dextrin + Maltose (R02112, EC 3.2.1.1). Catalysed by maltose alpha-D-glucosyltransferase / alpha-amylase: treS (PZ739_18965).
  Maltodextrin <=> Maltose. Maltodextrin + H2O <=> Maltose (R11262, EC 3.2.1.1). Catalysed by maltose alpha-D-glucosyltransferase / alpha-amylase: treS.
  Maltose <=> alpha,alpha-Trehalose (R01557, EC 5.4.99.16). Catalysed by maltose alpha-D-glucosyltransferase / alpha-amylase: treS.
  Maltose <=> D-Glucose. Amylose + n D-Glucose <=> n Maltose (R05196, EC 2.4.1.25). Catalysed by 4-alpha-glucanotransferase: malQ.
  Tetrahydrobiopterin <=> 4a-Hydroxytetrahydrobiopterin. L-Phenylalanine + Tetrahydrobiopterin + Oxygen <=> L-Tyrosine + 4a-Hydroxytetrahydrobiopterin (R07211, EC 1.14.16.1). Catalysed by phenylalanine-4-hydroxylase: phhA.
  4a-Hydroxytetrahydrobiopterin <=> Dihydrobiopterin. 4a-Hydroxytetrahydrobiopterin <=> Dihydrobiopterin + H2O (R04734, EC 4.2.1.96). Catalysed by 4a-hydroxytetrahydrobiopterin dehydratase: PZ739_20750.
  Tetrahydrobiopterin <=> 7,8-Dihydrobiopterin. Tetrahydrobiopterin + NADP+ <=> 7,8-Dihydrobiopterin + NADPH + H+ (R11765, EC 1.5.1.3). Catalysed by dihydrofolate reductase: PZ739_26420.
  L-Ornithine <=> L-Proline. L-Ornithine <=> L-Proline + Ammonia (R00671, EC 4.3.1.12). Catalysed by ornithine cyclodeaminase: PZ739_15565.
  O-Acetyl-L-serine <=> S-Sulfo-L-cysteine. O-Acetyl-L-serine + Thiosulfate <=> S-Sulfo-L-cysteine + Acetate (R03132, EC 2.5.1.144). Catalysed by S-sulfo-L-cysteine synthase (O-acetyl-L-serine-dependent): cysM (PZ739_06200).
  Naringenin <=> Naringenin 7-O-beta-D-glucoside. Naringenin 7-O-beta-D-glucoside + H2O <=> Naringenin + beta-D-Glucose (R13081, EC 3.2.1.21). Catalysed by beta-glucosidase: bglX.
  Tyramine <=> 4-Hydroxyphenylacetaldehyde. Tyramine + H2O + Oxygen <=> 4-Hydroxyphenylacetaldehyde + Ammonia + Hydrogen peroxide (R02382, EC 1.4.3.4, 1.4.3.-). Catalysed by monoamine oxidase: PZ739_14805, PZ739_25605; tyramine oxidase subunit B: PZ739_17820.
  (S)-4-Hydroxymandelonitrile <=> Dhurrin. Dhurrin + H2O <=> (S)-4-Hydroxymandelonitrile + beta-D-Glucose (R10035, EC 3.2.1.21). Catalysed by beta-glucosidase: bglX.
  Galactosylceramide <=> Sulfatide. Sulfatide + H2O <=> Galactosylceramide + Sulfate (R04856, EC 3.1.6.1). Catalysed by arylsulfatase: PZ739_11120, PZ739_11445.
  Reduced FMN <=> FMN. Reduced FMN + NADP+ <=> FMN + NADPH + H+ (R05706, EC 1.5.1.38). Catalysed by FMN reductase: ssuE, msuE.
  Reduced FMN <=> Dimethylbenzimidazole. Reduced FMN + Oxygen <=> Dimethylbenzimidazole + D-Erythrose 4-phosphate + H2O (R09083, EC 1.13.11.79). Catalysed by 5,6-dimethylbenzimidazole synthase: bluB (PZ739_06290).
  Reduced FMN <=> Prenylated FMNH2. Dimethylallyl phosphate + Reduced FMN <=> Prenylated FMNH2 + Orthophosphate (R11225, EC 2.5.1.129). Catalysed by flavin prenyltransferase: ubiX.
  2-Hydroxyhepta-2,4-dienedioate <=> 2,4-Dihydroxyhept-2-enedioate. 2-Hydroxyhepta-2,4-dienedioate + H2O <=> 2,4-Dihydroxyhept-2-enedioate (R06897, EC 4.2.1.-). Catalysed by 2-oxo-hept-3-ene-1,7-dioate hydratase: hpaH (PZ739_17760).
  2-Oxohept-3-enedioate <=> 2,4-Dihydroxyhept-2-enedioate. 2-Oxohept-3-enedioate + H2O <=> 2,4-Dihydroxyhept-2-enedioate (R04132, EC 4.2.1.-). Catalysed by 2-oxo-hept-3-ene-1,7-dioate hydratase: hpaH.
  Methylamine <=> Formaldehyde. Methylamine + H2O + 2 Amicyanin <=> Formaldehyde + Ammonia + 2 Reduced amicyanin + 2 H+ (R00606, EC 1.4.9.1). Catalysed by quinohemoprotein amine dehydrogenase: peaA (PZ739_15150); methylamine dehydrogenase light chain: PZ739_16415; methylamine dehydrogenase heavy chain: PZ739_16400.
  Formaldehyde <=> Formate. Formaldehyde + NAD+ + H2O <=> Formate + NADH + H+ (R00604, EC 1.2.1.46). Catalysed by glutathione-independent formaldehyde dehydrogenase: fdhA (PZ739_01670).
  S-(Hydroxymethyl)glutathione <=> S-Formylglutathione. S-(Hydroxymethyl)glutathione + NAD+ <=> S-Formylglutathione + NADH + H+ (R06983, EC 1.1.1.284). Catalysed by S-(hydroxymethyl)glutathione dehydrogenase / alcohol dehydrogenase: PZ739_05780.
  S-Formylglutathione <=> Formate. S-Formylglutathione + H2O <=> Formate + Glutathione (R00527, EC 3.1.2.12). Catalysed by S-formylglutathione hydrolase: fghA (PZ739_05785).
  Methylamine <=> N-Methyl-L-glutamate. Methylamine + L-Glutamate <=> Ammonia + N-Methyl-L-glutamate (R01586, EC 2.1.1.21). Catalysed by methylamine---glutamate N-methyltransferase subunit A: PZ739_16295; methylamine---glutamate N-methyltransferase subunit B: PZ739_16290; methylamine---glutamate N-methyltransferase subunit C: PZ739_16285.
  Trimethylamine <=> Trimethylamine N-oxide. Trimethylamine + NADPH + H+ + Oxygen <=> Trimethylamine N-oxide + NADP+ + H2O (R05623, EC 1.14.13.148). Catalysed by trimethylamine monooxygenase: PZ739_16185.
  D-Galacturonate <=> D-Galactaro-1,5-lactone. D-Galacturonate + NAD+ <=> D-Galactaro-1,5-lactone + NADH + H+ (R10841, EC 1.1.1.203). Catalysed by uronate dehydrogenase: PZ739_10960, PZ739_14130, PZ739_16050, PZ739_21825.
  Molybdoenzyme molybdenum cofactor <=> Guanylyl molybdenum cofactor. Molybdoenzyme molybdenum cofactor + GTP <=> Guanylyl molybdenum cofactor + Diphosphate (R11581, EC 2.7.7.77). Catalysed by molybdenum cofactor guanylyltransferase: mobA (PZ739_13405).
  Molybdoenzyme molybdenum cofactor <=> Cytidylyl molybdenum cofactor. Molybdoenzyme molybdenum cofactor + CTP <=> Cytidylyl molybdenum cofactor + Diphosphate (R11582, EC 2.7.7.76). Catalysed by molybdenum cofactor cytidylyltransferase: PZ739_16020.
  Dopamine <=> 3,4-Dihydroxyphenylacetaldehyde. Dopamine + H2O + Oxygen <=> 3,4-Dihydroxyphenylacetaldehyde + Ammonia + Hydrogen peroxide (R04300, EC 1.4.3.4, 1.4.3.-). Catalysed by monoamine oxidase: PZ739_14805, PZ739_25605; tyramine oxidase subunit B: PZ739_17820.
  3-Methoxytyramine <=> 3-Methoxy-4-hydroxyphenylacetaldehyde. 3-Methoxytyramine + H2O + Oxygen <=> 3-Methoxy-4-hydroxyphenylacetaldehyde + Hydrogen peroxide + Ammonia (R04890, EC 1.4.3.4). Catalysed by monoamine oxidase: PZ739_14805, PZ739_25605.
  5-Oxoproline <=> L-Glutamate. ATP + 5-Oxoproline + 2 H2O <=> ADP + Orthophosphate + L-Glutamate (R00251, EC 3.5.2.9). Catalysed by 5-oxoprolinase (ATP-hydrolysing) subunit A: PZ739_15390, PZ739_21250; 5-oxoprolinase (ATP-hydrolysing) subunit B: pxpB (PZ739_21245); 5-oxoprolinase (ATP-hydrolysing) subunit C: PZ739_21240.
  Propanoate <=> Propanoyl-CoA. ATP + Propanoate + CoA <=> ADP + Orthophosphate + Propanoyl-CoA (R00920, EC 6.2.1.13). Catalysed by acetate---CoA ligase (ADP-forming): PZ739_16630.
  Propanoate <=> Propanoyl-CoA. ATP + Propanoate + CoA <=> AMP + Diphosphate + Propanoyl-CoA (R00925, EC 6.2.1.1, 6.2.1.17). Catalysed by acetyl-CoA synthetase: PZ739_08645, acs; propionyl-CoA synthetase: PZ739_08465, PZ739_09235.
  myo-Inositol 4-phosphate <=> myo-Inositol. myo-Inositol 4-phosphate + H2O <=> myo-Inositol + Orthophosphate (R01186, EC 3.1.3.25). Catalysed by myo-inositol-1(or 4)-monophosphatase: suhB.
  Agmatine <=> N-Carbamoylputrescine. Agmatine + H2O <=> N-Carbamoylputrescine + Ammonia (R01416, EC 3.5.3.12). Catalysed by agmatine deiminase: aguA (PZ739_01320), PZ739_23765, PZ739_23780.
  N-Carbamoylputrescine <=> Putrescine. N-Carbamoylputrescine + H2O <=> Putrescine + CO2 + Ammonia (R01152, EC 3.5.1.53). Catalysed by N-carbamoylputrescine amidase: aguB (PZ739_23770).
  4-Aminobutyraldehyde <=> 4-Aminobutanoate. 4-Aminobutyraldehyde + NADP+ + H2O <=> 4-Aminobutanoate + NADPH + H+ (R01986, EC 1.2.1.3). Catalysed by aldehyde dehydrogenase (NAD+): PZ739_14405, PZ739_27650.
  4-Aminobutyraldehyde <=> 4-Aminobutanoate. 4-Aminobutyraldehyde + NAD+ + H2O <=> 4-Aminobutanoate + NADH + H+ (R02549, EC 1.2.1.19, 1.2.1.3, 1.2.1.-). Catalysed by aldehyde dehydrogenase (NAD+): PZ739_14405, PZ739_27650; aminobutyraldehyde dehydrogenase: PZ739_05400; 4-guanidinobutyraldehyde dehydrogenase / NAD-dependent aldehyde dehydrogenase: PZ739_27170.
  Putrescine <=> 4-Aminobutyraldehyde. Putrescine + Pyruvate <=> 4-Aminobutyraldehyde + L-Alanine (R08714, EC 2.6.1.113). Catalysed by putrescine---pyruvate transaminase: PZ739_17170, PZ739_26690.
  Carboxyspermidine <=> Spermidine. Carboxyspermidine <=> Spermidine + CO2 (R09081, EC 4.1.1.96). Catalysed by carboxynorspermidine decarboxylase: PZ739_12825.
  L-Noradrenaline <=> 3,4-Dihydroxymandelaldehyde. L-Noradrenaline + H2O + Oxygen <=> 3,4-Dihydroxymandelaldehyde + Ammonia + Hydrogen peroxide (R02532, EC 1.4.3.4). Catalysed by monoamine oxidase: PZ739_14805, PZ739_25605.
  3,4-Dihydroxymandelaldehyde <=> L-Adrenaline. L-Adrenaline + H2O + Oxygen <=> 3,4-Dihydroxymandelaldehyde + Methylamine + Hydrogen peroxide (R02919, EC 1.4.3.4). Catalysed by monoamine oxidase: PZ739_14805, PZ739_25605.
  L-Metanephrine <=> 3-Methoxy-4-hydroxyphenylglycolaldehyde. L-Metanephrine + H2O + Oxygen <=> 3-Methoxy-4-hydroxyphenylglycolaldehyde + Hydrogen peroxide + Methylamine (R04894, EC 1.4.3.4). Catalysed by monoamine oxidase: PZ739_14805, PZ739_25605.
  3,4-Dihydroxymandelaldehyde <=> 3,4-Dihydroxyphenylethyleneglycol. 3,4-Dihydroxyphenylethyleneglycol + NAD+ <=> 3,4-Dihydroxymandelaldehyde + NADH + H+ (R04880, EC 1.1.1.1). Catalysed by S-(hydroxymethyl)glutathione dehydrogenase / alcohol dehydrogenase: PZ739_05780; alcohol dehydrogenase, propanol-preferring: adhP.
  L-Normetanephrine <=> 3-Methoxy-4-hydroxyphenylglycolaldehyde. L-Normetanephrine + H2O + Oxygen <=> 3-Methoxy-4-hydroxyphenylglycolaldehyde + Ammonia + Hydrogen peroxide (R04893, EC 1.4.3.4). Catalysed by monoamine oxidase: PZ739_14805, PZ739_25605.
  Creatine <=> Sarcosine. Creatine + H2O <=> Sarcosine + Urea (R01566, EC 3.5.3.3). Catalysed by creatinase: PZ739_16365.
  Creatinine <=> N-Methylhydantoin. Creatinine + H2O <=> N-Methylhydantoin + Ammonia (R02922, EC 3.5.4.21). Catalysed by cytosine/creatinine deaminase: codA.
  N-Methylhydantoin <=> N-Carbamoylsarcosine. ATP + N-Methylhydantoin + 2 H2O <=> ADP + Orthophosphate + N-Carbamoylsarcosine (R03187, EC 3.5.2.14). Catalysed by N-methylhydantoinase A: PZ739_10945, PZ739_15465; N-methylhydantoinase B: PZ739_10950, PZ739_15460.
  L-Glutamate 5-semialdehyde <=> L-Glutamate. L-Glutamate 5-semialdehyde + NAD+ + H2O <=> L-Glutamate + NADH + H+ (R00245, EC 1.2.1.88). Catalysed by RHH-type transcriptional regulator, proline utilization regulon repressor / proline dehydrogenase / delta 1-pyrroline-5-carboxylate dehydrogenase: putA.
  3'-Phosphoadenylyl sulfate <=> Adenylyl sulfate. 3'-Phosphoadenylyl sulfate + H2O <=> Adenylyl sulfate + Orthophosphate (R00508, EC 3.1.3.7). Catalysed by 3'(2'), 5'-bisphosphate nucleotidase: cysQ (PZ739_01280).
  Parapyruvate <=> Pyruvate. Parapyruvate <=> 2 Pyruvate (R00008, EC 4.1.3.17). Catalysed by 4-hydroxy-4-methyl-2-oxoglutarate aldolase: PZ739_17970.
  sn-Glycerol 3-phosphate <=> Glycerone phosphate. sn-Glycerol 3-phosphate + NAD+ <=> Glycerone phosphate + NADH + H+ (R00842, EC 1.1.1.94). Catalysed by glycerol-3-phosphate dehydrogenase (NAD(P)+): PZ739_19440.
  sn-Glycerol 3-phosphate <=> Glycerone phosphate. sn-Glycerol 3-phosphate + NADP+ <=> Glycerone phosphate + NADPH + H+ (R00844, EC 1.1.1.94). Catalysed by glycerol-3-phosphate dehydrogenase (NAD(P)+): PZ739_19440.
  sn-Glycerol 3-phosphate <=> Glycerol. ATP + Glycerol <=> ADP + sn-Glycerol 3-phosphate (R00847, EC 2.7.1.30). Catalysed by glycerol kinase: glpK (PZ739_22285).
  sn-Glycerol 3-phosphate <=> Glycerone phosphate. sn-Glycerol 3-phosphate + FAD <=> Glycerone phosphate + FADH2 (R00848, EC 1.1.5.3). Catalysed by glycerol-3-phosphate dehydrogenase: glpD (PZ739_22295).
  sn-Glycerol 3-phosphate <=> 1-Acyl-sn-glycerol 3-phosphate. Acyl phosphate + sn-Glycerol 3-phosphate <=> 1-Acyl-sn-glycerol 3-phosphate + Orthophosphate (R12241, EC 2.3.1.275). Catalysed by acyl phosphate:glycerol-3-phosphate acyltransferase: plsY (PZ739_02020).
  1,2-Diacyl-sn-glycerol <=> Phosphatidate. ATP + 1,2-Diacyl-sn-glycerol <=> ADP + Phosphatidate (R02240, EC 2.7.1.107). Catalysed by diacylglycerol kinase (ATP): PZ739_06115.
  3-(Methylthio)propanoate <=> 1,2-Dihydroxy-5-(methylthio)pent-1-en-3-one. 1,2-Dihydroxy-5-(methylthio)pent-1-en-3-one + Oxygen <=> 3-(Methylthio)propanoate + Formate + CO (R07363, EC 1.13.11.53). Catalysed by 1,2-dihydroxy-3-keto-5-methylthiopentene dioxygenase: PZ739_07075.
  Ethanolamine <=> Acetaldehyde. Ethanolamine <=> Acetaldehyde + Ammonia (R00749, EC 4.3.1.7). Catalysed by ethanolamine ammonia-lyase large subunit: PZ739_02830; ethanolamine ammonia-lyase small subunit: eutC (PZ739_02825).
  CDP-diacylglycerol <=> Phosphatidylglycerophosphate. CDP-diacylglycerol + sn-Glycerol 3-phosphate <=> CMP + Phosphatidylglycerophosphate (R01801, EC 2.7.8.5). Catalysed by CDP-diacylglycerol---glycerol-3-phosphate 3-phosphatidyltransferase: pgsA (PZ739_19040).
  Phosphatidylglycerophosphate <=> Phosphatidylglycerol. Phosphatidylglycerophosphate + H2O <=> Phosphatidylglycerol + Orthophosphate (R02029, EC 3.1.3.27). Catalysed by phosphatidylglycerophosphatase A: PZ739_02720.
  Cardiolipin <=> Phosphatidylglycerol. 2 Phosphatidylglycerol <=> Cardiolipin + Glycerol (R07390, EC 2.7.8.-). Catalysed by cardiolipin synthase A/B: PZ739_22940.
  D-Glucose 6-phosphate <=> D-Glucose. ATP + D-Glucose <=> ADP + D-Glucose 6-phosphate (R00299, EC 2.7.1.2). Catalysed by glucokinase: PZ739_05000.
  D-Glucose 6-phosphate <=> D-Fructose 6-phosphate (R00771, EC 5.3.1.9). Catalysed by glucose-6-phosphate isomerase: pgi.
  Glutathione <=> Cys-Gly. Glutathione + H2O <=> Cys-Gly + L-Glutamate (R00494, EC 3.4.19.13). Catalysed by gamma-glutamyltranspeptidase / glutathione hydrolase: ggt (PZ739_15595), ggt (PZ739_23910).
  Cys-Gly <=> Glycine + L-Cysteine. Cys-Gly + H2O <=> L-Cysteine + Glycine (R00899, EC 3.4.11.1, 3.4.11.2). Catalysed by leucyl aminopeptidase: PZ739_04845; aminopeptidase N: pepN (PZ739_07800).
  Glutathione <=> (5-L-Glutamyl)-L-amino acid. Glutathione + L-Amino acid <=> Cys-Gly + (5-L-Glutamyl)-L-amino acid (R01262, EC 2.3.2.2). Catalysed by gamma-glutamyltranspeptidase / glutathione hydrolase: ggt.
  Glutathione <=> R-S-Glutathione. RX + Glutathione <=> Halide + R-S-Glutathione (R03522, EC 2.5.1.18). Catalysed by glutathione S-transferase: PZ739_00865, PZ739_07020, PZ739_07370, PZ739_09790, PZ739_10905, PZ739_21875, PZ739_23150.
  R-S-Glutathione <=> R-S-Cysteinylglycine. R-S-Glutathione + H2O <=> R-S-Cysteinylglycine + L-Glutamate (R03916, EC 2.3.2.2). Catalysed by gamma-glutamyltranspeptidase / glutathione hydrolase: ggt.
  R-S-Cysteinylglycine <=> S-Substituted L-cysteine. R-S-Cysteinylglycine + H2O <=> S-Substituted L-cysteine + Glycine (R04951, EC 3.4.11.1, 3.4.11.2). Catalysed by leucyl aminopeptidase: PZ739_04845; aminopeptidase N: pepN.
  Glutathione disulfide <=> Glutathione. 2 Glutathione + NADP+ <=> Glutathione disulfide + NADPH + H+ (R00115, EC 1.8.1.7). Catalysed by glutathione reductase (NADPH): gorA (PZ739_18090).
  Glutathione <=> 5-Oxoproline + Cys-Gly. Glutathione <=> Cys-Gly + 5-Oxoproline (R11861, EC 4.3.2.7). Catalysed by glutathione-specific gamma-glutamylcyclotransferase: PZ739_26845.
  Glutathione disulfide <=> Glutathione. Hydrogen peroxide + 2 Glutathione <=> Glutathione disulfide + 2 H2O (R00274, EC 1.11.1.9). Catalysed by glutathione peroxidase: PZ739_03950, PZ739_06345, PZ739_07265.
  L-Fuculose 1-phosphate <=> Glycerone phosphate. L-Fuculose 1-phosphate <=> Glycerone phosphate + (S)-Lactaldehyde (R02262, EC 4.1.2.17). Catalysed by L-fuculose-phosphate aldolase: PZ739_07890.
  Nitroalkane <=> Nitrite. Ethylnitronate + Oxygen + Reduced FMN <=> Acetaldehyde + Nitrite + FMN + H2O (R00025, EC 1.13.12.16). Catalysed by nitronate monooxygenase: PZ739_02210, PZ739_18130.
  Peptide <=> L-Proline. Peptide + H2O <=> L-Proline + Peptide (R00135, EC 3.4.11.5). Catalysed by proline iminopeptidase: pip (PZ739_25835).
  (R)-Malate <=> Pyruvate. (R)-Malate + NAD+ <=> Pyruvate + CO2 + NADH + H+ (R00215, EC 1.1.1.83). Catalysed by tartrate dehydrogenase/decarboxylase / D-malate dehydrogenase: PZ739_16590.
  (R,R)-Tartaric acid <=> Oxaloacetate. (R,R)-Tartaric acid <=> Oxaloacetate + H2O (R00339, EC 4.2.1.32). Catalysed by L(+)-tartrate dehydratase alpha subunit: ttdA (PZ739_10065); L(+)-tartrate dehydratase beta subunit: ttdB (PZ739_10060).
  4-Carboxy-4-hydroxy-2-oxoadipate <=> Oxaloacetate. 4-Carboxy-4-hydroxy-2-oxoadipate <=> Oxaloacetate + Pyruvate (R00350, EC 4.1.3.17). Catalysed by 4-hydroxy-4-methyl-2-oxoglutarate aldolase: PZ739_17970.
  4-Hydroxy-2-oxoglutarate <=> Glyoxylate. 4-Hydroxy-2-oxoglutarate <=> Pyruvate + Glyoxylate (R00470, EC 4.1.3.42). Catalysed by 2-dehydro-3-deoxyphosphogluconate aldolase / (4S)-4-hydroxy-2-oxoglutarate aldolase: PZ739_05060.
  L-Asparagine <=> L-Aspartate. L-Asparagine + H2O <=> L-Aspartate + Ammonia (R00485, EC 3.5.1.1, 3.5.1.38). Catalysed by L-asparaginase: PZ739_02600, PZ739_21885; glutamin-(asparagin-)ase: PZ739_17715.
  Nitrile <=> Ammonia. Nitrile + 2 H2O <=> Carboxylate + Ammonia (R00540, EC 3.5.5.1). Catalysed by nitrilase: PZ739_27670.
  L-Asparagine <=> L-Aspartate. ATP + L-Aspartate + L-Glutamine + H2O <=> AMP + Diphosphate + L-Asparagine + L-Glutamate (R00578, EC 6.3.5.4). Catalysed by asparagine synthase (glutamine-hydrolysing): PZ739_06655, asnB (PZ739_13885).
  ITP <=> IMP. ITP + H2O <=> IMP + Diphosphate (R00720, EC 3.6.1.66). Catalysed by XTP/dITP diphosphohydrolase: rdgB; nucleoside triphosphate diphosphatase: mazG.
  ITP <=> IDP. ATP + IDP <=> ADP + ITP (R00722, EC 2.7.4.6). Catalysed by nucleoside-diphosphate kinase: ndk.
  Ethanol <=> Acetaldehyde. Ethanol + NADP+ <=> Acetaldehyde + NADPH + H+ (R00746, EC 1.1.1.2). Catalysed by alcohol dehydrogenase (NADP+): calA (PZ739_09670).
  Ethanol <=> Acetaldehyde. Ethanol + NAD+ <=> Acetaldehyde + NADH + H+ (R00754, EC 1.1.1.1). Catalysed by S-(hydroxymethyl)glutathione dehydrogenase / alcohol dehydrogenase: PZ739_05780; alcohol dehydrogenase, propanol-preferring: adhP.
  D-Ribose <=> D-Ribose 5-phosphate. ATP + D-Ribose <=> ADP + D-Ribose 5-phosphate (R01051, EC 2.7.1.15). Catalysed by ribokinase: rbsK (PZ739_17690).
  ADP-ribose <=> D-Ribose 5-phosphate. ADP-ribose + H2O <=> AMP + D-Ribose 5-phosphate (R01054, EC 3.6.1.13, 3.6.1.-). Catalysed by ADP-ribose diphosphatase: PZ739_25295; ADP compounds hydrolase: nudE (PZ739_01275).
  Butanal <=> Butanoyl-CoA. Butanal + CoA + NAD+ <=> Butanoyl-CoA + NADH + H+ (R01172, EC 1.2.1.10, 1.2.1.87). Catalysed by acetaldehyde dehydrogenase: PZ739_18245; acetaldehyde/propanal dehydrogenase: PZ739_11540.
  2-Oxosuccinamate <=> Oxaloacetate. 2-Oxosuccinamate + H2O <=> Oxaloacetate + Ammonia (R00348, EC 3.5.1.3). Catalysed by omega-amidase: PZ739_04420.
  5-Methylcytosine <=> Thymine. 5-Methylcytosine + H2O <=> Thymine + Ammonia (R01411, EC 3.5.4.1). Catalysed by cytosine/creatinine deaminase: codA.
  Cob(I)alamin <=> Cobamide coenzyme. ATP + Cob(I)alamin <=> Triphosphate + Cobamide coenzyme (R01492, EC 2.5.1.17). Catalysed by cob(I)alamin adenosyltransferase: PZ739_23140; cob(I)alamin adenosyltransferase: cobO.
  2-Amino-2-deoxy-D-gluconate <=> 2-Dehydro-3-deoxy-D-gluconate. 2-Amino-2-deoxy-D-gluconate <=> 2-Dehydro-3-deoxy-D-gluconate + Ammonia (R01544, EC 4.3.1.9). Catalysed by glucosaminate ammonia-lyase: trxB (PZ739_03970).
  Deoxycytidine <=> dCMP. dCMP + H2O <=> Deoxycytidine + Orthophosphate (R01664, EC 3.1.3.5). Catalysed by 5'-nucleotidase: PZ739_17500, PZ739_22565; 5'/3'-nucleotidase: surE.
  Pyridoxal <=> Pyridoxamine. Pyridoxamine + H2O + Oxygen <=> Pyridoxal + Ammonia + Hydrogen peroxide (R01710, EC 1.4.3.5). Catalysed by pyridoxamine 5'-phosphate oxidase: PZ739_16995, pdxH.
  Pyridoxal <=> Pyridoxine. Pyridoxine + Oxygen <=> Pyridoxal + Hydrogen peroxide (R01711, EC 1.4.3.5). Catalysed by pyridoxamine 5'-phosphate oxidase: PZ739_16995, pdxH.
  (R)-S-Lactoylglutathione <=> (R)-Lactate. (R)-S-Lactoylglutathione + H2O <=> Glutathione + (R)-Lactate (R01736, EC 3.1.2.6). Catalysed by hydroxyacylglutathione hydrolase: PZ739_03925, gloB (PZ739_19285).
  2-Keto-D-gluconic acid <=> D-Gluconic acid. D-Gluconic acid + NADP+ <=> 2-Keto-D-gluconic acid + NADPH + H+ (R01739, EC 1.1.1.215). Catalysed by glyoxylate/hydroxypyruvate/2-ketogluconate reductase: PZ739_23575.
  2-Keto-D-gluconic acid <=> D-Gluconic acid. D-Gluconic acid + FAD <=> 2-Keto-D-gluconic acid + FADH2 (R01741, EC 1.1.99.3). Catalysed by gluconate 2-dehydrogenase alpha chain: PZ739_14655; gluconate 2-dehydrogenase gamma chain: PZ739_14660; gluconate 2-dehydrogenase (acceptor) , cytochrome c subunit: PZ739_14650, PZ739_16010.
  O-Acetyl-L-homoserine <=> L-Homoserine. Acetyl-CoA + L-Homoserine <=> CoA + O-Acetyl-L-homoserine (R01776, EC 2.3.1.31). Catalysed by homoserine O-acetyltransferase/O-succinyltransferase: PZ739_26235.
  Quinate <=> 3-Dehydroquinate. Quinate + NAD+ <=> 3-Dehydroquinate + NADH + H+ (R01872, EC 1.1.1.24). Catalysed by quinate/shikimate dehydrogenase (NAD+): PZ739_09525.
  Quinate <=> 3-Dehydroquinate. Quinate + PQQ <=> PQQH2 + 3-Dehydroquinate (R01873, EC 1.1.5.8). Catalysed by quinate dehydrogenase (quinone): PZ739_15775.
  O-Acetyl-L-homoserine <=> L-Homocysteine. O-Acetyl-L-homoserine + Thiosulfate + Thioredoxin + H+ <=> L-Homocysteine + Sulfite + Thioredoxin disulfide + Acetate (R02026). Catalysed by cystathionine gamma-synthase: PZ739_16725.
  Imidazole-4-acetaldehyde <=> Imidazole-4-acetate. Imidazole-4-acetaldehyde + NAD+ + H2O <=> Imidazole-4-acetate + NADH + H+ (R04065, EC 1.2.1.3). Catalysed by aldehyde dehydrogenase (NAD+): PZ739_14405, PZ739_27650.
  N-Methylhistamine <=> Methylimidazole acetaldehyde. N-Methylhistamine + H2O + Oxygen <=> Methylimidazole acetaldehyde + Ammonia + Hydrogen peroxide (R04674, EC 1.4.3.4). Catalysed by monoamine oxidase: PZ739_14805, PZ739_25605.
  trans-Aconitate <=> cis-Aconitate (R02244, EC 5.3.3.7). Catalysed by aconitate Delta-isomerase: PZ739_27745.
  (S)-Lactaldehyde <=> (S)-Lactate. (S)-Lactaldehyde + NAD+ + H2O <=> (S)-Lactate + NADH + H+ (R01446, EC 1.2.1.22). Catalysed by lactaldehyde dehydrogenase / glycolaldehyde dehydrogenase: aldA.
  Nicotinamide-beta-riboside <=> Nicotinamide D-ribonucleotide. Nicotinamide D-ribonucleotide + H2O <=> Nicotinamide-beta-riboside + Orthophosphate (R02323, EC 3.1.3.5). Catalysed by 5'-nucleotidase: PZ739_17500, PZ739_22565; 5'/3'-nucleotidase: surE.
  Nicotinamide D-ribonucleotide <=> NAD+. NAD+ + H2O <=> AMP + Nicotinamide D-ribonucleotide (R00103, EC 3.6.1.22, 3.6.1.9). Catalysed by NAD+ diphosphatase: nudC; nucleoside triphosphate diphosphatase: mazG.
  Nicotinamide D-ribonucleotide <=> NAD+. ATP + Nicotinamide D-ribonucleotide <=> Diphosphate + NAD+ (R00137, EC 2.7.7.18). Catalysed by nicotinate-nucleotide adenylyltransferase: nadD.
  Nicotinamide D-ribonucleotide <=> Nicotinate D-ribonucleotide. Nicotinamide D-ribonucleotide + H2O <=> Nicotinate D-ribonucleotide + Ammonia (R02322, EC 3.5.1.42). Catalysed by nicotinamide-nucleotide amidase: PZ739_06075.
  2-Dehydro-3-deoxy-L-rhamnonate <=> 2,4-Diketo-3-deoxy-L-fuconate. 2-Dehydro-3-deoxy-L-rhamnonate + NAD+ <=> 2,4-Diketo-3-deoxy-L-fuconate + NADH + H+ (R11339, EC 1.1.1.401). Catalysed by 2-dehydro-3-deoxy-L-rhamnonate dehydrogenase (NAD+): PZ739_15810.

This pathway is Metabolic pathways - Pseudomonas kermanshahensis.
KEGG pathway pkm01100
